One subsystem of KBase model GCF_000964565.1, a genome-scale metabolic model of Yersinia ruckeri: 61 reactions and 42 genes.
The model file names no subsystems; reactions are grouped by the subsystem or pathway that their identifiers have in BiGG, VMH, KEGG or MetaCyc, so a group may be only a fragment of its pathway.

1. ATP:CMP phosphotransferase, EC 2.7.4.14, 2.7.4.25
   ATP + CMP + H+ ⇌ ADP + CDP  (cytosol)
   Genes: UGYR_RS16495

2. 2'-Deoxycytidine diphosphate:oxidized-thioredoxin 2'-oxidoreductase, EC 1.17.4.1
   CDP + trdrd → H2O + dCDP + trdox  (cytosol)
   Genes: UGYR_RS04645 or (UGYR_RS06430 and UGYR_RS06440 and UGYR_RS06435) or UGYR_RS04640

3. ATP:dCDP phosphotransferase, EC 2.7.4.6
   ATP + dCDP ⇌ ADP + dCTP  (cytosol)
   Genes: UGYR_RS05855

4. dCTP:cytidine 5'-phosphotransferase, EC 2.7.1.48
   dCTP + Cytidine ⇌ CMP + H+ + dCDP  (cytosol)
   Genes: UGYR_RS16110

5. ATP:dCMP phosphotransferase, EC 2.7.4.14, 2.7.4.25
   ATP + H+ + dCMP ⇌ ADP + dCDP  (cytosol)
   Genes: UGYR_RS16495

6. dCTP:uridine 5'-phosphotransferase, EC 2.7.1.48
   Uridine + dCTP ⇌ H+ + UMP + dCDP  (cytosol)
   Genes: UGYR_RS16110

7. dATP:uridine 5'-phosphotransferase, EC 2.7.1.48
   dATP + Uridine ⇌ H+ + UMP + dADP  (cytosol)
   Genes: UGYR_RS16110

8. UDP-glucose glucophosphohydrolase, EC 3.6.1.45, 3.6.1.8, 3.6.1.9
   H2O + UDP-glucose ⇌ 2 H+ + Glucose-1-phosphate + UMP  (cytosol)
   Genes: UGYR_RS14755

9. dTTP:uridine 5'-phosphotransferase, EC 2.7.1.48
   Uridine + TTP ⇌ H+ + UMP + dTDP  (cytosol)
   Genes: UGYR_RS16110

10. Uridine 5'-monophosphate phosphohydrolase, EC 3.1.3.5
   H2O + UMP → Phosphate + Uridine  (cytosol)
   Genes: UGYR_RS15515 and UGYR_RS14755

11. UTP:uridine 5'-phosphotransferase, EC 2.7.1.48
   UTP + Uridine ⇌ UDP + H+ + UMP  (cytosol)
   Genes: UGYR_RS16110

12. dGTP:uridine 5'-phosphotransferase, EC 2.7.1.48
   dGTP + Uridine ⇌ H+ + UMP + dGDP  (cytosol)
   Genes: UGYR_RS16110

13. GTP:uridine 5'-phosphotransferase, EC 2.7.1.48
   GTP + Uridine ⇌ GDP + H+ + UMP  (cytosol)
   Genes: UGYR_RS16110

14. ATP:uridine 5'-phosphotransferase, EC 2.7.1.48
   ATP + Uridine ⇌ ADP + H+ + UMP  (cytosol)
   Genes: UGYR_RS16110

15. dUTP:uridine 5'-phosphotransferase, EC 2.7.1.48
   Uridine + dUTP ⇌ H+ + UMP + dUDP  (cytosol)
   Genes: UGYR_RS16110

16. ITP:uridine 5'-phosphotransferase, EC 2.7.1.48
   ITP + Uridine ⇌ H+ + IDP + UMP  (cytosol)
   Genes: UGYR_RS16110

17. ITP:cytidine 5'-phosphotransferase, EC 2.7.1.48
   ITP + Cytidine ⇌ CMP + H+ + IDP  (cytosol)
   Genes: UGYR_RS16495

18. dUTP:cytidine 5'-phosphotransferase, EC 2.7.1.48
   dUTP + Cytidine ⇌ CMP + H+ + dUDP  (cytosol)
   Genes: UGYR_RS16110

19. ATP:dUDP phosphotransferase, EC 2.7.4.6
   ATP + dUDP ⇌ ADP + dUTP  (cytosol)
   Genes: UGYR_RS05855

20. dUTP nucleotidohydrolase, EC 3.6.1.19, 3.6.1.23
   H2O + dUTP → PPi + 2 H+ + dUMP  (cytosol)
   Genes: UGYR_RS09915

21. ATP:deoxyuridine 5'-phosphotransferase, EC 2.7.1.21
   ATP + Deoxyuridine ⇌ ADP + H+ + dUMP  (cytosol)
   Genes: UGYR_RS01325

22. 2'-Deoxyuridine 5'-monophosphate phosphohydrolase, EC 3.1.3.5
   H2O + dUMP → Phosphate + Deoxyuridine  (cytosol)
   Genes: (UGYR_RS15515 and UGYR_RS14755) or UGYR_RS13575

23. deoxyuridine:orthophosphate 2-deoxy-D-ribosyltransferase, EC 2.4.2.1, 2.4.2.23, 2.4.2.3
   Phosphate + Deoxyuridine ⇌ Uracil + deoxyribose-1-phosphate  (cytosol)
   Genes: UGYR_RS12770

24. uracil hydro-lyase (adding D-ribose 5-phosphate;pseudouridine-5'-phosphate-forming), EC 3.2.-.-, 4.2.1.70
   Uracil + ribose-5-phosphate → H2O + Pseudouridine 5'-phosphate  (cytosol)
   Genes: (UGYR_RS12080 and UGYR_RS04955) or (UGYR_RS13020 and UGYR_RS01530 and UGYR_RS14065 and UGYR_RS04245 and UGYR_RS03335 and UGYR_RS00240 and UGYR_RS00435)

25. UMP:diphosphate phospho-alpha-D-ribosyltransferase, EC 2.4.2.9
   Uracil + PRPP → PPi + H+ + UMP  (cytosol)
   Genes: UGYR_RS05570

26. Uridine:phosphate alpha-D-ribosyltransferase, EC 2.4.2.2, 2.4.2.3
   Phosphate + Uridine ⇌ Uracil + Ribose 1-phosphate  (cytosol)
   Genes: UGYR_RS08985

27. thymidine:phosphate deoxy-alpha-D-ribosyltransferase, EC 2.4.2.2, 2.4.2.4
   Phosphate + Thymidine ⇌ Thymine + deoxyribose-1-phosphate  (cytosol)
   Genes: UGYR_RS12760

28. 5,10-Methylenetetrahydrofolate:dUMP C-methyltransferase, EC 2.1.1.45
   5-10-Methylenetetrahydrofolate + dUMP → dTMP + Dihydrofolate  (cytosol)
   Genes: UGYR_RS06875

29. Thymidylate 5'-phosphohydrolase, EC 3.1.3.35, 3.1.3.5
   H2O + dTMP → Phosphate + Thymidine  (cytosol)
   Genes: UGYR_RS15515 and UGYR_RS14755

30. ATP:thymidine 5'-phosphotransferase, EC 2.7.1.21
   ATP + Thymidine ⇌ ADP + H+ + dTMP  (cytosol)
   Genes: UGYR_RS01325

31. ATP:dTMP phosphotransferase, EC 2.7.4.12, 2.7.4.13, 2.7.4.9
   ATP + H+ + dTMP ⇌ ADP + dTDP  (cytosol)
   Genes: UGYR_RS00300

32. dTTP:cytidine 5'-phosphotransferase, EC 2.7.1.48
   TTP + Cytidine ⇌ CMP + H+ + dTDP  (cytosol)
   Genes: UGYR_RS16110

33. ATP:dTDP phosphotransferase, EC 2.7.4.6
   ATP + dTDP ⇌ ADP + TTP  (cytosol)
   Genes: UGYR_RS05855

34. dGTP:cytidine 5'-phosphotransferase, EC 2.7.1.48
   dGTP + Cytidine ⇌ CMP + H+ + dGDP  (cytosol)
   Genes: UGYR_RS16110

35. dATP:cytidine 5'-phosphotransferase, EC 2.7.1.48
   dATP + Cytidine ⇌ CMP + H+ + dADP  (cytosol)
   Genes: UGYR_RS16110

36. dCTP aminohydrolase, EC 3.5.4.13
   H2O + H+ + dCTP → NH3 + dUTP  (cytosol)
   Genes: UGYR_RS16115

37. NADPH:oxidized-thioredoxin oxidoreductase, EC 1.6.4.5, 1.8.1.9
   NADPH + H+ + trdox ⇌ NADP + trdrd  (cytosol)
   Genes: UGYR_RS16425

38. 2'-Deoxyuridine 5'-triphosphate:oxydized-thioredoxin 2'-oxidoreductase, EC 1.17.4.2
   CTP + trdrd → H2O + dCTP + trdox  (cytosol)
   Genes: UGYR_RS12220

39. 2'-Deoxyuridine 5'-triphosphate:oxydized-thioredoxin 2'-oxidoreductase, EC 1.17.4.2
   UTP + trdrd → H2O + dUTP + trdox  (cytosol)
   Genes: UGYR_RS12220

40. 2'-Deoxyuridine 5'-diphosphate:oxidized-thioredoxin 2'-oxidoreductase, EC 1.17.4.1
   UDP + trdrd → H2O + dUDP + trdox  (cytosol)
   Genes: UGYR_RS04645 or (UGYR_RS06430 and UGYR_RS06440 and UGYR_RS06435) or UGYR_RS04640

41. ATP:CDP phosphotransferase, EC 2.7.4.6
   ATP + CDP ⇌ ADP + CTP  (cytosol)
   Genes: UGYR_RS05855

42. UTP:ammonia ligase(ADP-forming), EC 6.3.4.2
   ATP + NH3 + UTP ⇌ ADP + Phosphate + CTP + 2 H+  (cytosol)
   Genes: UGYR_RS13480

43. CTP aminohydrolase, EC 3.5.4.13
   H2O + CTP + H+ → NH3 + UTP  (cytosol)
   Genes: UGYR_RS16115

44. UTP:L-glutamine amido-ligase (ADP-forming), EC 6.3.4.2
   H2O + ATP + L-Glutamine + UTP → ADP + Phosphate + L-Glutamate + CTP + 2 H+  (cytosol)
   Genes: UGYR_RS13480

45. UTP:cytidine 5'-phosphotransferase, EC 2.7.1.48
   UTP + Cytidine ⇌ UDP + CMP + H+  (cytosol)
   Genes: UGYR_RS16110

46. ATP:UDP phosphotransferase, EC 2.7.4.6
   ATP + UDP ⇌ ADP + UTP  (cytosol)
   Genes: UGYR_RS05855

47. 2'-Deoxycytidine 5'-monophosphate phosphohydrolase, EC 3.1.3.-, 3.1.3.5
   H2O + dCMP → Phosphate + Deoxycytidine  (cytosol)
   Genes: UGYR_RS15515 and UGYR_RS14755

48. Deoxycytidine aminohydrolase, EC 3.5.4.14, 3.5.4.5
   H2O + H+ + Deoxycytidine → NH3 + Deoxyuridine  (cytosol)
   Genes: UGYR_RS16080

49. Cytosine aminohydrolase, EC 3.5.4.1
   H2O + H+ + Cytosine → NH3 + Uracil  (cytosol)
   Genes: UGYR_RS11125

50. Orotidine-5'-phosphate:diphosphate phospho-alpha-D-ribosyl-transferase, EC 2.4.2.10
   PRPP + Orotate → PPi + H+ + Orotidylic acid  (cytosol)
   Genes: UGYR_RS09925

51. orotidine-5'-phosphate carboxy-lyase (UMP-forming), EC 4.1.1.23
   H+ + Orotidylic acid → CO2 + UMP  (cytosol)
   Genes: UGYR_RS01610

52. (S)-Dihydroorotate amidohydrolase, EC 3.5.2.3
   H2O + S-Dihydroorotate ⇌ H+ + N-Carbamoyl-L-aspartate  (cytosol)
   Genes: UGYR_RS00220

53. 2',3'-Cyclic CMP 3'-nucleotidohydrolase, EC 3.1.4.16
   H2O + 2',3'-Cyclic CMP → H+ + 3'-CMP  (cytosol)
   Genes: UGYR_RS11890 and UGYR_RS15515

54. Cytidine-5'-monophosphate phosphohydrolase, EC 3.1.3.5, 3.1.3.91
   H2O + CMP → Phosphate + Cytidine  (cytosol)
   Genes: UGYR_RS15515 and UGYR_RS14755

55. GTP:cytidine 5'-phosphotransferase, EC 2.7.1.-, 2.7.1.48
   GTP + Cytidine ⇌ GDP + CMP + H+  (cytosol)
   Genes: UGYR_RS16110

56. ATP:cytidine 5'-phosphotransferase, EC 2.7.1.-, 2.7.1.213, 2.7.1.48
   ATP + Cytidine ⇌ ADP + CMP + H+  (cytosol)
   Genes: UGYR_RS16110

57. Cytidine aminohydrolase, EC 3.5.4.5
   H2O + H+ + Cytidine → NH3 + Uridine  (cytosol)
   Genes: UGYR_RS16080

58. 2',3'-Cyclic UMP 3'-nucleotidohydrolase, EC 3.1.4.16
   H2O + 2',3'-Cyclic UMP → H+ + 3'-UMP  (cytosol)
   Genes: UGYR_RS11890 and UGYR_RS15515

59. 5-Methylcytosine aminohydrolase, EC 3.5.4.1
   H2O + H+ + 5-Methylcytosine → NH3 + Thymine  (cytosol)
   Genes: UGYR_RS11125

60. hydrogen-carbonate:L-glutamine amido-ligase (ADP-forming, carbamate-phosphorylating), EC 6.3.5.5
   H2O + 2 ATP + L-Glutamine + H2CO3 → 2 ADP + Phosphate + L-Glutamate + 2 H+ + Carbamoylphosphate  (cytosol)
   Genes: UGYR_RS12955 and UGYR_RS12950

61. Carbamoyl-phosphate:L-aspartate carbamoyltransferase, EC 2.1.3.2
   L-Aspartate + Carbamoylphosphate → Phosphate + H+ + N-Carbamoyl-L-aspartate  (cytosol)
   Genes: UGYR_RS08140 or UGYR_RS08145

Genes: UGYR_RS16495, UGYR_RS05855, UGYR_RS16110, UGYR_RS15515, UGYR_RS14755, UGYR_RS12220, UGYR_RS01610, UGYR_RS11125, UGYR_RS09925, UGYR_RS00220, UGYR_RS11890, UGYR_RS12760, UGYR_RS01325, UGYR_RS12080, UGYR_RS04955, UGYR_RS13020, UGYR_RS01530, UGYR_RS14065, UGYR_RS04245, UGYR_RS03335, UGYR_RS00240, UGYR_RS00435, UGYR_RS05570, UGYR_RS13480, UGYR_RS08140, UGYR_RS08145, UGYR_RS16115, UGYR_RS12955, UGYR_RS12950, UGYR_RS08985, UGYR_RS16080, UGYR_RS04645, UGYR_RS06430, UGYR_RS06440, UGYR_RS06435, UGYR_RS04640, UGYR_RS13575, UGYR_RS12770, UGYR_RS09915, UGYR_RS00300, UGYR_RS16425, UGYR_RS06875

Subsystem: Pyrimidine metabolism